AGORA2 Escherichia coli KTE163: Folate metabolism
Organism: Escherichia coli KTE163
29 reactions and 34 genes.

1. 4-amino-4-deoxychorismate synthase, EC 2.6.1.85
   chorismate + L-glutamine -> 4-amino-4-deoxychorismate + L-glutamate  (cytosol)
   Genes: 1169396.3.2106_22.peg or 1169396.3.3742_21.peg

2. 4-aminobenzoate synthase, EC 4.1.3.38
   4-amino-4-deoxychorismate -> 4-Aminobenzoate + proton + Pyruvate  (cytosol)
   Genes: 1169396.3.1254.peg

3. dihydropteroate synthase, EC 2.5.1.15
   2-Amino-4-hydroxy-6-hydroxymethyl-7,8-dihydropteridine + 4-Aminobenzoate -> Dihydropteroate + Water  (cytosol)
   Genes: (WKG_RS06255 or WP_000764730.1) or WP_000445231.1

4. dihydrofolate synthase, EC 6.3.2.12
   ATP + Dihydropteroate + L-glutamate -> ADP + 7,8-Dihydrofolate + proton + hydrogenphosphate  (cytosol)
   Genes: 1169396.3.2672_11_19.peg

5. dihydrofolate reductase, EC 1.5.1.3
   7,8-Dihydrofolate + Nicotinamide adenine dinucleotide phosphate <-> Folate + Nicotinamide adenine dinucleotide phosphate - reduced  (cytosol)
   Genes: WKG_RS14205 or (WKG_RS22790 or WP_000624375.1)

6. Dihydrofolate Reductase, EC 1.5.1.3
   7,8-Dihydrofolate + proton + Nicotinamide adenine dinucleotide phosphate - reduced <-> Nicotinamide adenine dinucleotide phosphate + 5,6,7,8-Tetrahydrofolate  (cytosol)
   Genes: 1169396.3.81_12.peg

7. 5-Formyltetrahydrofolate:L-glutamate N-formiminotransferase
   5-formyltetrahydrofolate(2-) + L-glutamate <-> proton + N-Formyl-L-glutamate + 5,6,7,8-Tetrahydrofolate  (cytosol)
   Genes: WKG_RS05780 or WP_000004454.1

8. TetrahydrofolateL-glutamate gamma-ligase (ADP-forming), EC 6.3.2.17
   ATP + L-glutamate + 5,6,7,8-Tetrahydrofolate -> ADP + proton + hydrogenphosphate + Tetrahydrofolyl-[Glu](2)  (cytosol)
   Genes: 1169396.3.2672_11_19.peg

9. Glutamate formiminotransferase (EC 2.1.2.5) @ Glutamate formyltransferase
   5-Formiminotetrahydrofolate + L-glutamate <-> N-Formimidoyl-L-glutamate + proton + 5,6,7,8-Tetrahydrofolate  (cytosol)
   Genes: WP_000004454.1 or WKG_RS05780

10. Glycine Cleavage System, EC 2.1.2.10
   Glycine + Nicotinamide adenine dinucleotide + 5,6,7,8-Tetrahydrofolate -> Carbon dioxide + 5,10-Methylenetetrahydrofolate + Nicotinamide adenine dinucleotide - reduced + Ammonium  (cytosol)
   Genes: WKG_RS09700 or WP_001028614.1

11. methylenetetrahydrofolate reductase NADPH2, EC 1.5.1.20
   5-Methyltetrahydrofolate + Nicotinamide adenine dinucleotide phosphate <-> 2 proton + 5,10-Methylenetetrahydrofolate + Nicotinamide adenine dinucleotide phosphate - reduced  (cytosol)
   Genes: WKG_RS02445 or WP_000007523.1

12. Methylenetetrahydrofolate Dehydrogenase (NADP), EC 1.5.1.5
   5,10-Methylenetetrahydrofolate + Nicotinamide adenine dinucleotide phosphate <-> 5,10-Methenyltetrahydrofolate + Nicotinamide adenine dinucleotide phosphate - reduced  (cytosol)
   Genes: WKG_RS20340 and WKG_RS20340

13. aminomethyltransferase
   5-formyltetrahydrofolate(2-) + proton <-> Water + 5,10-Methenyltetrahydrofolate  (cytosol)
   Genes: WKG_RS09700 or WP_001028614.1

14. Methenyltetrahydrofolate Cyclohydrolase, EC 3.5.4.9
   Water + 5,10-Methenyltetrahydrofolate <-> 10-Formyltetrahydrofolate + proton  (cytosol)
   Genes: WKG_RS20340 and WKG_RS20340

15. Folylpolyglutamate Synthetase (10Fthf), EC 6.3.2.17
   10-Formyltetrahydrofolate + ATP + 4 L-glutamate -> 10-formyltetrahydrofolate-[Glu](5) + ADP + 3 Water + proton + hydrogenphosphate  (cytosol)
   Genes: WKG_RS10515 and WKG_RS10515

16. formyltetrahydrofolate deformylase, EC 3.5.1.10
   10-Formyltetrahydrofolate + Water -> Formate + proton + 5,6,7,8-Tetrahydrofolate  (cytosol)
   Genes: WKG_RS16730 or WP_000555849.1

17. rxn03005
   N2-Formyl-N1-(5-phospho-D-ribosyl)glycinamide + 2 proton + 5,6,7,8-Tetrahydrofolate <-> N1-(5-Phospho-D-ribosyl)glycinamide + Water + 5,10-Methenyltetrahydrofolate  (cytosol)
   Genes: WKG_RS09700 or WP_001028614.1

18. dihydropteroate synthase, EC 2.5.1.15
   2-Amino-4-hydroxy-6-hydroxymethyl-7,8-dihydropteridine diphosphate + 4-Aminobenzoate -> Dihydropteroate + Diphosphate  (cytosol)
   Genes: 1169396.3.1171.peg or 1169396.3.3572.peg

19. alkaline phosphatase (Dihydroneopterin), EC 3.1.3.1
   7,8-dihydroneopterin 3-triphosphate(4-) + 3 Water -> Dihydroneopterin + 2 proton + 3 hydrogenphosphate  (cytosol)
   Genes: WP_001356231.1 or WKG_RS21020 or WKG_RS17635

20. dihydroneopterin aldolase, EC 4.1.2.25
   Dihydroneopterin -> 2-Amino-4-hydroxy-6-hydroxymethyl-7,8-dihydropteridine + glycolaldehyde  (cytosol)
   Genes: 1169396.3.3446_7.peg

21. 2-amino-4-hydroxy-6-hydroxymethyldihydropteridine diphosphokinase, EC 2.7.6.3
   2-Amino-4-hydroxy-6-hydroxymethyl-7,8-dihydropteridine + ATP -> 2-Amino-4-hydroxy-6-hydroxymethyl-7,8-dihydropteridine diphosphate + AMP + proton  (cytosol)
   Genes: 1169396.3.179.peg

22. Meso-diaminopimelate D-dehydrogenase, EC 1.4.1.16
   meso-2,6-Diaminoheptanedioate + Water + Nicotinamide adenine dinucleotide phosphate <-> proton + L-2-Amino-6-oxopimelate + Nicotinamide adenine dinucleotide phosphate - reduced + Ammonium  (cytosol)
   Genes: 1169396.3.3169.peg

23. Dihydroneopterin triphosphate pyrophosphatase, EC 3.6.1.-
   7,8-dihydroneopterin 3-triphosphate(4-) + Water -> Dihydroneopterin monophosphate + proton + Diphosphate  (cytosol)

24. Dihydroneopterin monophosphate dephosphorylase, EC 3.6.1.-
   Dihydroneopterin monophosphate + Water -> Dihydroneopterin + hydrogenphosphate  (cytosol)

25. 5-Formethyltetrahydrofolate Cyclo-Ligase, EC 6.3.3.2
   5-formyltetrahydrofolate(2-) + ATP -> ADP + 5,10-Methenyltetrahydrofolate + hydrogenphosphate  (cytosol)
   Genes: WP_000192748.1 or WKG_RS07710

26. GTP 7, 8-8, 9-Dihydrolase, EC 3.5.4.16
   GTP + Water -> Formamidopyrimidine nucleoside triphosphate  (cytosol)
   Genes: WKG_RS11300 or (WP_001065694.1 or WKG_RS03775)

27. Formamidopyrimidine Nucleoside Triphosphate 7, 8-8, 9-Dihydrolase, EC 3.5.4.16
   Formamidopyrimidine nucleoside triphosphate + Water -> 2,5-Diaminopyrimidine nucleoside triphosphate + Formate + proton  (cytosol)
   Genes: WKG_RS11300 or (WKG_RS03775 or WP_001065694.1)

28. GTP 7, 8-8, 9-Dihydrolase, EC 3.5.4.16
   2,5-Diaminopyrimidine nucleoside triphosphate -> 2,5-Diamino-6-(5-triphosphoryl-3,4-trihydroxy-2-oxopentyl)- amino-4-oxopyrimidine  (cytosol)
   Genes: WKG_RS11300 or (WP_001065694.1 or WKG_RS03775)

29. 2-Amino-4-Hydroxy-6- (Erythro-1, 2, 3-Trihydroxypropyl) Dihydropteridine Triphosphate 7, 8-8, 9-Dihydrolase, EC 3.5.4.16
   7,8-dihydroneopterin 3-triphosphate(4-) + Water -> 2,5-Diamino-6-(5-triphosphoryl-3,4-trihydroxy-2-oxopentyl)- amino-4-oxopyrimidine  (cytosol)
   Genes: WKG_RS11300 or (WP_001065694.1 or WKG_RS03775)

Genes: WKG_RS05780, WP_000004454.1, 1169396.3.1254.peg, 1169396.3.2106_22.peg, 1169396.3.3742_21.peg, WP_001356231.1, WKG_RS21020, WKG_RS17635, 1169396.3.3169.peg, WKG_RS14205, WKG_RS22790, WP_000624375.1, 1169396.3.81_12.peg, 1169396.3.2672_11_19.peg, 1169396.3.3446_7.peg, WKG_RS06255, WP_000764730.1, WP_000445231.1, 1169396.3.1171.peg, 1169396.3.3572.peg, WKG_RS09700, WP_001028614.1, WKG_RS10515, WP_000192748.1, WKG_RS07710, WKG_RS16730, WP_000555849.1, 1169396.3.179.peg, WKG_RS02445, WP_000007523.1, WKG_RS20340, WKG_RS11300, WP_001065694.1, WKG_RS03775